Primary amine metabolism in Salmonella enterica subsp enterica serovar Kentucky str CDC 191
Subsystem of AGORA2 Salmonella enterica subsp enterica serovar Kentucky str CDC 191, a genome-scale metabolic model of Salmonella enterica subsp enterica serovar Kentucky str CDC 191, version 2.01. It holds 3 reactions and 3 genes.

- p-Hydroxyphenylethanolamine ⇌ (4-hydroxyphenyl)acetaldehyde + Ammonium in the cytosol. Octopamine hydro-lyase (deaminating), encoded by WP_001518659.1 or SEKB_RS01485.
- FAD + H2O + trimethylamine → FADH2 + H+ + Trimethylamine N-oxide in the cytosol. NADH:trimethylamine-N-oxide oxidoreductase, irreversible, encoded by SEKB_RS17445.
- 2 H+ + NADH + Trimethylamine N-oxide → H2O + NAD+ + trimethylamine in the cytosol. NADH:trimethylamine-N-oxide oxidorductase, irreversible, encoded by SEKB_RS17445.